Stanieria-Cyanosphaera (paromita98/RECONSTRUCTION-OF-GENOME-SCALE-METABOLIC-MODEL): 3-chlorotoluene degradation II
Organism: Stanieria cyanosphaera
8 reactions and 3 genes.

1. 4-hydroxybenzaldehyde:NAD+ oxidoreductase, EC 1.2.1.28
   H2O + NAD + p-Hydroxybenzaldehyde <=> 2 H+ + NADH + 4-Hydroxybenzoate  (cytosol)
   Genes: NC_019748_1_2866411_2867820

2. Benzaldehyde:NAD+ oxidoreductase, EC 1.2.1.28
   H2O + NAD + Benzaldehyde <=> 2 H+ + NADH + Benzoate  (cytosol)
   Genes: NC_019748_1_2866411_2867820

3. Phenylethylalcohol:NAD+ oxidoreductase, EC 1.1.1.1
   NAD + 2-phenylethanol <=> H+ + NADH + alpha-Tolualdehyde  (cytosol)
   Genes: NC_019748_1_3754520_3757081 or NC_019748_1_3991164_3990058

4. 4-Hydroxyphenylethanol:NAD+ oxidoreductase, EC 1.1.1.1
   NAD + Tyrosol <=> H+ + NADH + 4-Hydroxyphenylacetaldehyde  (cytosol)
   Genes: NC_019748_1_3754520_3757081 or NC_019748_1_3991164_3990058

5. p-Methylbenzaldehyde:NADP+ oxidoreductase, EC 1.2.1.28
   H2O + NADP + p-Tolualdehyde <=> 2 H+ + NADPH + Toluate  (cytosol)
   Genes: NC_019748_1_2866411_2867820

6. rxn03934, EC 1.2.1.28
   H2O + NADP + o-Tolualdehyde <=> 2 H+ + NADPH + o-Toluate  (cytosol)
   Genes: NC_019748_1_2866411_2867820

7. rxn03935, EC 1.2.1.28
   H2O + NADP + m-Tolualdehyde <=> 2 H+ + NADPH + m-toluate  (cytosol)
   Genes: NC_019748_1_2866411_2867820

8. 3-hydroxybenzaldehyde:NAD+ oxidoreductase, EC 1.2.1.28
   H2O + NAD + 3-Hydroxybenzaldehyde <=> 2 H+ + NADH + 3-Hydroxybenzoate  (cytosol)
   Genes: NC_019748_1_2866411_2867820

Genes: NC_019748_1_2866411_2867820, NC_019748_1_3754520_3757081, NC_019748_1_3991164_3990058